One subsystem of Generic genome-scale metabolic model of Homo sapiens (QuantitativeBiology/ai-hackathon-humangem), a genome-scale metabolic model of Homo sapiens: 60 reactions and 57 genes.

reaction | equation | compartment | EC | gene rule | PMID
ATP:(R)-glycerate 3-phosphotransferase | ATP + glycerate → 3-phospho-D-glycerate + ADP + H+ | cytosol | 2.7.1.31 | GLYCTK | 16753811, 216417, 2537226, 6252205
3-Phospho-D-glycerate:NAD+ 2-oxidoreductase | 3-phospho-D-glycerate + NAD+ ⇌ 3-phosphonooxypyruvate + H+ + NADH | cytosol | 1.1.1.95 | PHGDH or UBAC2 | 14645240
3-Phosphoserine:2-oxoglutarate aminotransferase | 3-phosphonooxypyruvate + glutamate ⇌ 3-phosphoserine + AKG | cytosol | 2.6.1.52 | PSAT1 | 12633500, 6089514
O-phospho-L-serine phosphohydrolase | 3-phosphoserine + H2O → Pi + serine | cytosol | 3.1.3.3 | PSPH | 4307821
5,10-Methylenetetrahydrofolate:glycine hydroxymethyltransferase | serine + THF ⇌ 5,10-methylene-THF + glycine + H2O | cytosol | 2.1.2.1 | SHMT1 | 10762066, 6821365, 8505317
S-Adenosyl-L-methionine:glycine N-methyltransferase | glycine + SAM → H+ + SAH + sarcosine | cytosol | 2.1.1.20 | GNMT | 9597750
dimethylglycine dehydrogenase (formaldehyde) | formaldehyde + H+ + NADPH + sarcosine ⇌ dimethylglycine + H2O + NADP+ | cytosol | 1.5.8.4 | PDPR or DMGDH | -
L-Arginine:glycine amidinotransferase | arginine + glycine ⇌ guanidinoacetate + ornithine | cytosol | 2.1.4.1 | GATM | 15465786, 9148748
Formation of Hexanoyl-Glycine | glycine + hexanoyl-CoA → CoA + H+ + Hexanoyl-Glycine | cytosol | 2.3.1.13 | GLYAT | 500826, 8283379, 22133302, 8725270
Formation of Suberyl-Glycine | glycine + suberyl-CoA → CoA + H+ + Suberyl-Glycine | cytosol | 2.3.1.13 | GLYAT | 2775902, 947635
L-serine ammonia-lyase | serine → H+ + NH3 + pyruvate | cytosol | 4.3.1.17, 4.3.1.19 | SDS or SDSL or SRR | 4433562
L-Serine:pyruvate aminotransferase | pyruvate + serine → alanine + hydroxypyruvate | cytosol | 2.6.1.51 | AGXT | 10347152, 6469715
aminoacylase (N-acetyl-L-alanine) | H2O + N-acetyl-L-alanine ⇌ acetate + alanine | cytosol | 3.5.1.14 | ACY1 | 9518469
gamma-glutamyltransferase (alanine) | alanine + GSH ⇌ cys-gly + gamma-L-glutamyl-L-alanine | cytosol | 2.3.2.2 | GGT5 or GGT1 or GGTLC2 or GGT7 or GGT6 or GGTLC3 | 7892271, 7892271, 7892271, 7892271, 7892271, 7892271, 7892271, 7892271, 7892271, 7892271
hydroxypyruvate aldose-ketose-isomerase | hydroxypyruvate → 2-hydroxy-3-oxopropanoate | cytosol | 5.3.1.22 | HYI | -
L-serine hydro-lyase | serine → dehydroalanine + H2O | cytosol | 4.3.1.17, 4.3.1.19 | SDS or SDSL or SRR | 4433562
2-aminoacrylate aminohydrolase | dehydroalanine + H2O → H+ + NH3 + pyruvate | cytosol | 4.3.1.17, 4.3.1.19 | SDS or SDSL or SRR | 15618015, 4156834
ATP:(R)-glycerate 3-phosphotransferase | ATP + glycerate → 3-phospho-D-glycerate + ADP + H+ | mitochondria | 2.7.1.31 | GLYCTK | 16753811, 216417, 2537226, 6252205
glycine N-acyltransferase (isobutyrylglycine) | CoA + H+ + isobutyrylglycine ⇌ glycine + isobutyryl-CoA | mitochondria | 2.3.1.13 | GLYAT or GLYATL2 | 3707752
glycine N-acyltransferase (isovalerylglycine) | CoA + H+ + isovalerylglycine ⇌ glycine + isovaleryl-CoA | mitochondria | 2.3.1.13 | GLYAT or GLYATL2 or GLYATL1 | 3707752
glycine-N-acyltransferase (3-methylcrotonoylglycine) | 3-methylcrotonoylglycine + CoA + H+ ⇌ 3-methylcrotonyl-CoA + glycine | mitochondria | 2.3.1.13 | GLYAT | 657530, 11406611
3-methylbutanoyl-CoA:electron-transfer flavoprotein 2,3-oxidoreductase | 3-methylcrotonyl-CoA + FADH2 ⇌ FAD + isovaleryl-CoA | mitochondria | 1.3.8.4, 1.3.8.5 | IVD or ACADSB | 3597357, 9214289
glycine N-acyltransferase (2-methylbutyryl-CoA) | 2-methylbutyryl-CoA + glycine ⇌ 2-methylbutyrylglycine + CoA + H+ | mitochondria | 2.3.1.13 | GLYAT or GLYATL2 or GLYATL1 | 3707752
Acetyl-CoA:glycine C-acetyltransferase | CoA + L-2-amino-3-oxobutanoic acid ⇌ acetyl-CoA + glycine | mitochondria | 2.3.1.29 | GCAT | -
amino-acid N-acetyltransferase (N-acetyl-L-alanine) | CoA + H+ + N-acetyl-L-alanine ⇌ acetyl-CoA + alanine | mitochondria | 2.3.1.1 | - | 12594532, 12459178
Acetylation of Glycine | acetyl-CoA + glycine → CoA + H+ + Acetyl-Glycine | mitochondria | - | - | 24816252
Acetylation of Threonine | acetyl-CoA + threonine → CoA + H+ + Acetyl-Threonine | mitochondria | - | - | 24816252
Acetylation of Homoserine | acetyl-CoA + homoserine → CoA + H+ + Acetylhomoserine | mitochondria | - | - | 24816252
L-Alanine:glyoxylate aminotransferase | alanine + glyoxalate → glycine + pyruvate | mitochondria | 2.6.1.44 | AGXT2 or AGXT | -
5-aminolevulinate synthase (2-amino-3-oxoadipate) | 2-amino-3-oxoadipate + CoA ⇌ glycine + succinyl-CoA | mitochondria | 2.3.1.37 | ALAS1 or CPNE7 | 7592562
succinyl-CoA:glycine C-succinyltransferase (decarboxylating) | glycine + H+ + succinyl-CoA → 5-aminolevulinate + CO2 + CoA | mitochondria | 2.3.1.37 | ALAS1 or ALAS2 or CPNE7 | 7592562
5,10-Methylenetetrahydrofolate:glycine hydroxymethyltransferase | 5,10-methylene-THF + glycine + H2O ⇌ serine + THF | mitochondria | 2.1.2.1 | SHMT2 | 10762066, 6821365, 8505317
dihydrolipoyl dehydrogenase (S-aminomethyldihydrolipoamide) | THF + [protein]-N6-(S-aminomethyldihydrolipoyl)lysine → [protein]-N6-(dihydrolipoyl)lysine + 5,10-methylene-THF + H+ + NH3 | mitochondria | 1.8.1.4, 2.1.2.10 | GCSH and AMT | 24798336
dihydrolipoyl dehydrogenase ([protein]-N6-(lipoyl)lysine) | [protein]-N6-(lipoyl)lysine + glycine + H+ → CO2 + [protein]-N6-(S-aminomethyldihydrolipoyl)lysine | mitochondria | 1.8.1.4, 2.1.2.10 | GCSH and GLDC | 24798336
Formation of Propionyl-Glycine | glycine + propanoyl-CoA ⇌ CoA + H+ + Propionyl-Glycine | mitochondria | 2.3.1.13 | GLYAT | -
Formation of Tiglylglycine | glycine + tiglyl-CoA ⇌ CoA + H+ + Tiglyl Glycine | mitochondria | 2.3.1.13 | GLYAT | -
short-chain 2-methylacyl-CoA dehydrogenase (methacrylyl-CoA) | FADH2 + methacrylyl-CoA ⇌ FAD + isobutyryl-CoA | mitochondria | 1.3.8.5, 1.3.8.1 | ACAD8 or ACADS or ACADSB | 12855692, 6401712, 6874697, 3597357
(S)-2-methylbutanoyl-CoA:acceptor 2,3-oxidoreductase | 2-methylbutyryl-CoA + FAD ⇌ FADH2 + tiglyl-CoA | mitochondria | 1.3.8.5, 1.3.8.1 | ACAD8 or ACADS or ACADSB | 6401712
sarcosine:oxygen oxidoreductase (demethylating) | FAD + H2O + sarcosine → FADH2 + formaldehyde + glycine | peroxisome | 1.5.3.1, 1.5.8.3 | SARDH or PIPOX | -
glycine:oxygen oxidoreductase (deaminating) | FAD + glycine + H2O → FADH2 + glyoxalate + H+ + NH3 | peroxisome | 1.4.3.3 | DAO | -
L-Alanine:glyoxylate aminotransferase | alanine + glyoxalate → glycine + pyruvate | peroxisome | 2.6.1.44 | AGXT | -
L-Serine:pyruvate aminotransferase | pyruvate + serine → alanine + hydroxypyruvate | peroxisome | 2.6.1.51 | AGXT | -
aminoacetone:oxygen oxidoreductase(deaminating) | aminoacetone + H2O + O2 → H+ + H2O2 + methylglyoxal + NH3 | cytosol | 1.4.3.21 | AOC3 | -
(R)-Lactaldehyde:NAD+ oxidoreductase | H+ + methylglyoxal + NADH → D-lactaldehyde + NAD+ | cytosol | 1.1.1.79, 1.1.1.81 | - | -
L-2-amino-3-oxobutanoic acid decarboxylation | H+ + L-2-amino-3-oxobutanoic acid → aminoacetone + CO2 | mitochondria | - | - | -
creatine kinase (creatine) | ATP + creatine ⇌ ADP + creatine-phosphate + H+ | cytosol | 2.7.3.2 | CKM or CKMT2 or CKB or CKMT1A or CKMT1B | -
Trimethylaminoacetate:L-homosysteine S-methyltransferase | betaine + homocysteine → dimethylglycine + methionine | cytosol | 2.1.1.5 | BHMT2 or BHMT | -
Dihydrolipoamide:NAD+ oxidoreductase | H+ + lipoamide + NADH ⇌ dihydrolipoamide + NAD+ | mitochondria | 1.8.1.4, 2.1.2.10 | DLD | 2643922
dimethylglycine dehydrogenase (dimethylglycine) | dimethylglycine + FAD + H2O → FADH2 + formaldehyde + sarcosine | mitochondria | 1.5.8.4 | DMGDH | -
choline dehydrogenase (choline) | choline + ubiquinone → betaine aldehyde + ubiquinol | mitochondria | 1.1.99.1 | CHDH | 1218095, 9630673, 34428349
p-cumic alcohol:NAD+ oxidoreductase | betaine aldehyde + H2O + NAD+ → betaine + 2 H+ + NADH | mitochondria | 1.2.1.8 | ALDH7A1 | -
ATP:L-homoserine O-phosphotransferase | ATP + homoserine → ADP + H+ + O-phospho-L-homoserine | cytosol | 2.7.1.39 | - | -
O-phospho-L-homoserine phosphate-lyase (adding water | H2O + O-phospho-L-homoserine → Pi + threonine | cytosol | 4.2.3.1 | THNSL1 | -
L-threonine acetaldehyde-lyase (glycine-forming) | threonine → acetaldehyde + glycine | cytosol | - | - | -
L-threonine ammonia-lyase (2-oxobutanoate-forming) | threonine → 2-oxobutyrate + H+ + NH3 | cytosol | 4.3.1.19 | SDS or SDSL | -
2-oxobutyrate oxidation | 2-oxobutyrate + CoA + NAD+ → CO2 + NADH + propanoyl-CoA | cytosol | - | - | -
Tetrahydrofolate:L-glutamate gamma-ligase (ADP-forming) | 6 ATP + 6 glutamate + THF → 6 ADP + 6 H+ + 6 Pi + THF-hexaglutamate | cytosol | 6.3.2.17 | FPGS | 16859665, 2645826, 2695555, 7027025, 7142207
tetrahydropteroyl-poly-gamma-glutamate gamma-glutamylhydrolase | 6 H2O + THF-hexaglutamate → 6 glutamate + THF | cytosol | 3.4.19.9 | GGH | 12909365, 16859665, 17171578
glycolate:NADP+ oxidoreductase | glyoxalate + H+ + NADPH ⇌ glycolate + NADP+ | cytosol | 1.1.1.79, 1.1.1.81 | GRHPR | -
glycolate:oxygen 2-oxidoreductase | glycolate + O2 → glyoxalate + H2O2 | cytosol | 1.1.3.15 | HAO1 | -

Subsystem: Glycine, serine and threonine metabolism